Peptidoglycan biosynthesis in Gardnerella vaginalis
Subsystem of 2702.423 (emmamglass/bacterialvaginosis_interactions), a genome-scale metabolic model of Gardnerella vaginalis. It holds 8 reactions and 6 genes.
The model file names no subsystems; reactions are grouped by the subsystem or pathway that their identifiers have in BiGG, VMH, KEGG or MetaCyc, so a group may be only a fragment of its pathway.
Identifiers like gvg:HMPREF0421_20470 are KEGG genes, often of other species, which seem to stand in for this genome's matching genes.

1. Udp-N-Acetylmuramoyl-L-Alanyl-D-Glutamyl-L-Lysine:Alanyl-D-Alanine Ligase (Adp-Forming), EC 6.3.2.10
   UDP-N-acetylmuramoyl-L-alanyl-D-glutamyl-L-lysine + ATP + Ala-Ala <-> UDP-N-acetylmuramoyl-L-alanyl-D-glutamyl-L-lysyl-D-alanyl-D-alanine + ADP + Phosphate + H+  (cytosol)
   Genes: gvg:HMPREF0421_20470 or slac:SKTS_14590

2. Undecaprenyl-diphosphate phosphohydrolase, EC 3.6.1.27
   Bactoprenyl diphosphate + H2O -> Undecaprenylphosphate + Phosphate + 2 H+  (cytosol)
   Genes: lje:BUE77_02575

3. Udpmurac(Oyl-L-Ala-D-Gamma-Glu-L-Lys-D-Ala-D-Ala):Undecaprenyl-Phosphate Phospho-N-Acetylmuramoyl-Pentapeptide-Transferase, EC 2.7.8.13
   UDPMurAc(oyl-L-Ala-D-gamma-Glu-L-Lys-D-Ala-D-Ala) + Undecaprenylphosphate <-> MurAc(oyl-L-Ala-D-gamma-Glu-L-Lys-D-Ala-D-Ala)-diphospho- undecaprenol + UMP  (cytosol)
   Genes: gvg:HMPREF0421_20471

4. Udp-N-Acetylmuramoyl-L-Alanyl-Gamma-D-Glutamyl-Meso-2,6-Diaminopimeloyl-D-Alanyl-D-Alanine:Undecaprenyl-Phosphate Phospho-N-Acetylmuramoyl-Pentapeptide-Transferase, EC 2.7.8.13
   Undecaprenylphosphate + UDP-N-acetylmuramoyl-L-alanyl-D-glutamyl-6-carboxy-L-lysyl-D-alanyl- D-alanine <-> UMP + Undecaprenyl-diphospho-N-acetylmuramoyl-L-alanyl-D-glutamyl-meso-2-6-diaminopimeloyl-D-alanyl-D-alanine  (cytosol)
   Genes: gvg:HMPREF0421_20471

5. Udp-N-Acetyl-D-Glucosamine:Undecaprenyl-Diphospho-N-Acetylmuramoyl-L-Alanyl-Gamma-D-Glutamyl-Meso-2,6-Diaminopimeloyl-D-Alanyl-D-Alanine 4-Beta-N-Acetylglucosaminlytransferase, EC 2.4.1.227
   Undecaprenyl-diphospho-N-acetylmuramoyl-L-alanyl-D-glutamyl-meso-2-6-diaminopimeloyl-D-alanyl-D-alanine + UDP-N-acetylglucosamine <-> Undecaprenyl-diphospho-N-acetylmuramoyl--N-acetylglucosamine-L-ala-D-glu-meso-2-6-diaminopimeloyl-D-ala-D-ala + UDP  (cytosol)
   Genes: gvg:HMPREF0421_20474 or lxy:O159_16300

6. Udp-N-Acetyl-D-Glucosamine:N-Acetyl-Alpha-D-Muramyl(Oyl-L-Ala-Gamma-D-Glu-L-Lys-D-Ala-D-Ala)-Diphosphoundecaprenol 4-Beta-N-Acetylglucosaminlytransferase, EC 2.4.1.227
   MurAc(oyl-L-Ala-D-gamma-Glu-L-Lys-D-Ala-D-Ala)-diphospho- undecaprenol + UDP-N-acetylglucosamine <-> Undecaprenyl-diphospho-N-acetylmuramoyl-(N-acetylglucosamine)-L-alanyl-gamma-D-glutamyl-L-lysyl-D-alanyl-D-alanine + UDP  (cytosol)
   Genes: gvg:HMPREF0421_20474 or lxy:O159_16300

7. UDP-N-acetylmuramoyl-L-alanyl-D-glutamate:L-lysine ligase, EC 6.3.2.7
   ATP + L-Lysine + UDP-N-acetylmuramoyl-L-alanyl-D-glutamate -> UDP-N-acetylmuramoyl-L-alanyl-gamma-D-glutamyl-L-lysine + ADP + Phosphate + H+  (cytosol)

8. UDP-N-acetylmuramoyl-L-alanyl-D-glutamyl-L-lysine:alanyl-D-alanine, EC 6.3.2.10
   ATP + Ala-Ala + UDP-N-acetylmuramoyl-L-alanyl-gamma-D-glutamyl-L-lysine -> UDPMurAc(oyl-L-Ala-D-gamma-Glu-L-Lys-D-Ala-D-Ala) + ADP + Phosphate + H+  (cytosol)

Genes: gvg:HMPREF0421_20470, slac:SKTS_14590, gvg:HMPREF0421_20474, lxy:O159_16300, lje:BUE77_02575, gvg:HMPREF0421_20471